# Nucleotide metabolism - Candidatus Filomicrobium marinum Y
KEGG pathway fiy01232
Organism: Candidatus Filomicrobium marinum Y (Prokaryotes > Bacteria > Alphaproteobacteria > Filomicrobium)
Genes are placed on KEGG's reference pathway by orthology. The organism may not use every step.
Class: Pathway map

Guanine ribonucleotide biosynthesis, IMP => GDP,GTP (module M00050, complete in this genome):
1. IMP => Xanthosine 5'-phosphate. IMP + NAD+ + H2O <=> Xanthosine 5'-phosphate + NADH + H+ (R01130, EC 1.1.1.205). Catalysed by IMP dehydrogenase: guaB (BN1229_v1_4049).
2. Xanthosine 5'-phosphate => GMP. ATP + Xanthosine 5'-phosphate + Ammonia <=> AMP + Diphosphate + GMP (R01230, EC 6.3.5.2). Catalysed by GMP synthase (glutamine-hydrolysing): guaA (BN1229_v1_4055). Alternatively: ATP + Xanthosine 5'-phosphate + L-Glutamine + H2O <=> AMP + Diphosphate + GMP + L-Glutamate (R01231, EC 6.3.5.2). Catalysed by GMP synthase (glutamine-hydrolysing): guaA.
3. GMP <=> GDP. ATP + GMP <=> ADP + GDP (R00332, EC 2.7.4.8). Catalysed by guanylate kinase: gmk (BN1229_v1_3137).
4. GDP <=> GTP. ATP + GDP <=> ADP + GTP (R00330, EC 2.7.4.6). Catalysed by nucleoside-diphosphate kinase: ndk (BN1229_v1_3916).

Pyrimidine ribonucleotide biosynthesis, UMP => UDP/UTP,CDP/CTP (module M00052, complete in this genome):
1. UMP <=> UDP. ATP + UMP <=> ADP + UDP (R00158, EC 2.7.4.22). Catalysed by uridylate kinase: pyrH (BN1229_v1_2938).
2. UDP <=> UTP. ATP + UDP <=> ADP + UTP (R00156, EC 2.7.4.6). Catalysed by nucleoside-diphosphate kinase: ndk.
3. UTP => CTP. ATP + UTP + Ammonia <=> ADP + Orthophosphate + CTP (R00571, EC 6.3.4.2). Catalysed by CTP synthase: pyrG (BN1229_v1_2967). Alternatively: ATP + UTP + L-Glutamine + H2O <=> ADP + Orthophosphate + CTP + L-Glutamate (R00573, EC 6.3.4.2). Catalysed by CTP synthase: pyrG.
4. CTP <=> CDP. ATP + CDP <=> ADP + CTP (R00570, EC 2.7.4.6). Catalysed by nucleoside-diphosphate kinase: ndk.

Adenine ribonucleotide biosynthesis, IMP => ADP,ATP (module M00049, complete in this genome):
1. IMP => N6-(1,2-Dicarboxyethyl)-AMP. GTP + IMP + L-Aspartate <=> GDP + Orthophosphate + N6-(1,2-Dicarboxyethyl)-AMP (R01135, EC 6.3.4.4). Catalysed by adenylosuccinate synthase: purA (BN1229_v1_0256).
2. N6-(1,2-Dicarboxyethyl)-AMP => AMP. N6-(1,2-Dicarboxyethyl)-AMP <=> Fumarate + AMP (R01083, EC 4.3.2.2). Catalysed by adenylosuccinate lyase: purB (BN1229_v1_3017).
3. AMP <=> ADP. ATP + AMP <=> 2 ADP (R00127, EC 2.7.4.3). Catalysed by adenylate kinase: adk (BN1229_v1_0458).
4. ADP <=> ATP. ATP + NDP <=> ADP + Nucleoside triphosphate (R00331, EC 2.7.4.6). Catalysed by nucleoside-diphosphate kinase: ndk.

Deoxyribonucleotide biosynthesis, ADP/GDP/CDP/UDP => dATP/dGTP/dCTP/dUTP (module M00053, partly present):
1. ADP => dADP. dADP + Thioredoxin disulfide + H2O <=> Thioredoxin + ADP (R02017, EC 1.17.4.1). Catalysed by ribonucleoside-diphosphate reductase alpha chain: BN1229_v1_1595, nrdJ (BN1229_v1_2567).
2. dADP <=> dATP. ATP + dADP <=> ADP + dATP (R01137, EC 2.7.4.6). Catalysed by nucleoside-diphosphate kinase: ndk.
3. New starting compound: GDP => dGDP. dGDP + Thioredoxin disulfide + H2O <=> GDP + Thioredoxin (R02019, EC 1.17.4.1). Catalysed by ribonucleoside-diphosphate reductase alpha chain: BN1229_v1_1595, nrdJ.
4. dGDP <=> dGTP. ATP + dGDP <=> ADP + dGTP (R01857, EC 2.7.4.6). Catalysed by nucleoside-diphosphate kinase: ndk.
5. New starting compound: CDP => dCDP. dCDP + Thioredoxin disulfide + H2O <=> Thioredoxin + CDP (R02024, EC 1.17.4.1). Catalysed by ribonucleoside-diphosphate reductase alpha chain: BN1229_v1_1595, nrdJ.
6. dCDP <=> dCTP. ATP + dCDP <=> ADP + dCTP (R02326, EC 2.7.4.6). Catalysed by nucleoside-diphosphate kinase: ndk.
7. New starting compound: UDP <=> dUDP. dUDP + Thioredoxin disulfide + H2O <=> Thioredoxin + UDP (R02018, EC 1.17.4.1). Catalysed by ribonucleoside-diphosphate reductase alpha chain: BN1229_v1_1595, nrdJ.
8. dUDP <=> dUTP. ATP + dUDP <=> ADP + dUTP (R02331, EC 2.7.4.6). Catalysed by nucleoside-diphosphate kinase: ndk.

Pyrimidine deoxyribonucleotide biosynthesis, UDP => dTTP (module M00938, partly present):
1. UDP <=> dUDP. Reaction R02018 (BN1229_v1_1595, nrdJ), as in step 7 of module M00053.
2. dUDP <=> dUTP. Reaction R02331 (ndk), as in step 8 of module M00053.
3. dUTP => dUMP. dUTP + H2O <=> dUMP + Diphosphate (R02100, EC 3.6.1.23). Catalysed by dUTP diphosphatase: BN1229_v1_1202.
4. dUMP => dTMP. dUMP + 5,10-Methylenetetrahydrofolate <=> Dihydrofolate + dTMP (R02101, EC 2.1.1.45). Catalysed by thymidylate synthase: thyA (BN1229_v1_4008).
5. dTMP => dTDP. ATP + dTMP <=> ADP + dTDP (R02094, EC 2.7.4.9). Catalysed by dTMP kinase: tmk (BN1229_v1_3160).
6. dTDP <=> dTTP. ATP + dTDP <=> ADP + dTTP (R02093, EC 2.7.4.6). Catalysed by nucleoside-diphosphate kinase: ndk.

Adenine ribonucleotide degradation, AMP => Urate (module M00958, partly present):
1. AMP => IMP. Reaction R00181. No gene is listed for this step.
2. IMP => Inosine. IMP + H2O <=> Inosine + Orthophosphate (R01126, EC 3.1.3.5). Catalysed by 5'/3'-nucleotidase: surE (BN1229_v1_2610).
3. From the substrate of step 1: AMP => Adenosine. AMP + H2O <=> Adenosine + Orthophosphate (R00183, EC 3.1.3.5). Catalysed by 5'/3'-nucleotidase: surE.
4. Adenosine => Inosine. Adenosine + H2O <=> Inosine + Ammonia (R01560, EC 3.5.4.4). Catalysed by purine-nucleoside/S-methyl-5'-thioadenosine phosphorylase / adenosine deaminase: BN1229_v1_2439.
5. Inosine <=> Hypoxanthine. Inosine + Orthophosphate <=> Hypoxanthine + alpha-D-Ribose 1-phosphate (R01863, EC 2.4.2.1). Catalysed by purine-nucleoside/S-methyl-5'-thioadenosine phosphorylase / adenosine deaminase: BN1229_v1_2439.
6. Hypoxanthine => Xanthine. Reaction R01768 or R01769. No gene is listed for this step.
7. Xanthine => Urate. Reaction R02103 or R02107. No gene is listed for this step.

Guanine ribonucleotide degradation, GMP => Urate (module M00959, partly present):
1. GMP => Guanosine. GMP + H2O <=> Guanosine + Orthophosphate (R01227, EC 3.1.3.5). Catalysed by 5'/3'-nucleotidase: surE.
2. Guanosine <=> Guanine. Guanosine + Orthophosphate <=> Guanine + alpha-D-Ribose 1-phosphate (R02147, EC 2.4.2.1). Catalysed by purine-nucleoside/S-methyl-5'-thioadenosine phosphorylase / adenosine deaminase: BN1229_v1_2439.
3. Guanine => Xanthine. Guanine + H2O <=> Xanthine + Ammonia (R01676, EC 3.5.4.3). Catalysed by guanine deaminase: guaD (BN1229_v1_1215).
4. Xanthine => Urate. Reaction R02103 or R02107. No gene is listed for this step.

Further reactions:
- AMP => Adenine. AMP + H2O <=> Adenine + D-Ribose 5-phosphate (R00182, EC 3.2.2.4). Catalysed by AMP nucleosidase: amn (BN1229_v1_0990).
- Adenine <=> AMP. AMP + Diphosphate <=> Adenine + 5-Phospho-alpha-D-ribose 1-diphosphate (R00190, EC 2.4.2.7). Catalysed by adenine phosphoribosyltransferase: apt (BN1229_v1_2419).
- Hypoxanthine => IMP. IMP + Diphosphate <=> Hypoxanthine + 5-Phospho-alpha-D-ribose 1-diphosphate (R01132, EC 2.4.2.8). Catalysed by hypoxanthine phosphoribosyltransferase: BN1229_v1_1602.
- dGTP => Deoxyguanosine. dGTP + H2O <=> Deoxyguanosine + Triphosphate (R01856, EC 3.1.5.1). Catalysed by dGTPase: BN1229_v1_2599.
- dGMP => Deoxyguanosine. dGMP + H2O <=> Deoxyguanosine + Orthophosphate (R01968, EC 3.1.3.5, 3.1.3.89). Catalysed by 5'/3'-nucleotidase: surE; 5'-nucleotidase: BN1229_v1_0126.
- Guanine => GMP. GMP + Diphosphate <=> Guanine + 5-Phospho-alpha-D-ribose 1-diphosphate (R01229, EC 2.4.2.8). Catalysed by hypoxanthine phosphoribosyltransferase: BN1229_v1_1602.
- dGMP <=> dGDP. ATP + dGMP <=> ADP + dGDP (R02090, EC 2.7.4.8). Catalysed by guanylate kinase: gmk.
- UMP => Uridine. UMP + H2O <=> Uridine + Orthophosphate (R00963, EC 3.1.3.5). Catalysed by 5'/3'-nucleotidase: surE.
- CMP => Cytidine. CMP + H2O <=> Cytidine + Orthophosphate (R00511, EC 3.1.3.5). Catalysed by 5'/3'-nucleotidase: surE.
- CMP <=> CDP. ATP + CMP <=> ADP + CDP (R00512, EC 2.7.4.25). Catalysed by CMP/dCMP kinase: cmk (BN1229_v1_1733).
- dUMP => dUDP. ATP + dUMP <=> ADP + dUDP (R02098, EC 2.7.4.9). Catalysed by dTMP kinase: tmk.
- dUMP => Deoxyuridine. dUMP + H2O <=> Deoxyuridine + Orthophosphate (R02102, EC 3.1.3.5, 3.1.3.89). Catalysed by 5'/3'-nucleotidase: surE; 5'-nucleotidase: BN1229_v1_0126.
- dCMP => Deoxycytidine. dCMP + H2O <=> Deoxycytidine + Orthophosphate (R01664, EC 3.1.3.5, 3.1.3.89). Catalysed by 5'/3'-nucleotidase: surE; 5'-nucleotidase: BN1229_v1_0126.
- dCMP <=> dCDP. ATP + dCMP <=> ADP + dCDP (R01665, EC 2.7.4.25). Catalysed by CMP/dCMP kinase: cmk.
- dCTP => dUTP. dCTP + H2O <=> dUTP + Ammonia (R02325, EC 3.5.4.13). Catalysed by dCTP deaminase: BN1229_v1_1328.
- dTMP => Thymidine. dTMP + H2O <=> Thymidine + Orthophosphate (R01569, EC 3.1.3.5, 3.1.3.89). Catalysed by 5'/3'-nucleotidase: surE; 5'-nucleotidase: BN1229_v1_0126.
- dTTP => dTMP. dTTP + H2O <=> dTMP + Diphosphate (R11323, EC 3.6.1.9, 3.6.1.-). Catalysed by nucleoside triphosphate diphosphatase: mazG (BN1229_v1_3125); nucleoside triphosphate pyrophosphatase: BN1229_v1_1066, BN1229_v1_1986.
- Adenosine <=> Adenine. Adenosine + Orthophosphate <=> Adenine + alpha-D-Ribose 1-phosphate (R01561, EC 2.4.2.1). Catalysed by purine-nucleoside/S-methyl-5'-thioadenosine phosphorylase / adenosine deaminase: BN1229_v1_2439.
- Xanthine => Xanthosine 5'-phosphate. Xanthosine 5'-phosphate + Diphosphate <=> Xanthine + 5-Phospho-alpha-D-ribose 1-diphosphate (R02142, EC 2.4.2.8). Catalysed by hypoxanthine phosphoribosyltransferase: BN1229_v1_1602.
- Xanthosine 5'-phosphate => Xanthosine. Xanthosine 5'-phosphate + H2O <=> Xanthosine + Orthophosphate (R02719, EC 3.1.3.5). Catalysed by 5'/3'-nucleotidase: surE.
- ATP => AMP. ATP + H2O <=> AMP + Diphosphate (R00087, EC 3.6.1.9). Catalysed by nucleoside triphosphate diphosphatase: mazG.
- GTP => GMP. GTP + H2O <=> GMP + Diphosphate (R00426, EC 3.6.1.9). Catalysed by nucleoside triphosphate diphosphatase: mazG.
- UTP => UMP. UTP + H2O <=> UMP + Diphosphate (R00662, EC 3.6.1.9, 3.6.1.-). Catalysed by nucleoside triphosphate diphosphatase: mazG; nucleoside triphosphate pyrophosphatase: BN1229_v1_1066, BN1229_v1_1986.
- CTP => CMP. CTP + H2O <=> CMP + Diphosphate (R00515, EC 3.6.1.9, 3.6.1.-). Catalysed by nucleoside triphosphate diphosphatase: mazG; nucleoside triphosphate pyrophosphatase: BN1229_v1_1066, BN1229_v1_1986.
- XTP => Xanthosine 5'-phosphate. XTP + H2O <=> Xanthosine 5'-phosphate + Diphosphate (R02720, EC 3.6.1.66). Catalysed by XTP/dITP diphosphohydrolase: BN1229_v1_0861.
- dIDP <=> dITP. ATP + dIDP <=> ADP + dITP (R03530, EC 2.7.4.6). Catalysed by nucleoside-diphosphate kinase: ndk.
- dITP => 2'-Deoxyinosine 5'-phosphate. dITP + H2O <=> 2'-Deoxyinosine 5'-phosphate + Diphosphate (R03531, EC 3.6.1.66). Catalysed by XTP/dITP diphosphohydrolase: BN1229_v1_0861.
- 2'-Deoxyinosine 5'-phosphate => Deoxyinosine. 2'-Deoxyinosine 5'-phosphate + H2O <=> Deoxyinosine + Orthophosphate (R12958, EC 3.1.3.5, 3.1.3.89). Catalysed by 5'/3'-nucleotidase: surE; 5'-nucleotidase: BN1229_v1_0126.
- IDP <=> ITP. ATP + IDP <=> ADP + ITP (R00722, EC 2.7.4.6). Catalysed by nucleoside-diphosphate kinase: ndk.
- dAMP <=> dADP. ATP + dAMP <=> ADP + dADP (R01547, EC 2.7.4.3). Catalysed by adenylate kinase: adk.
- dAMP => Deoxyadenosine. dAMP + H2O <=> Deoxyadenosine + Orthophosphate (R02088, EC 3.1.3.5, 3.1.3.89). Catalysed by 5'/3'-nucleotidase: surE; 5'-nucleotidase: BN1229_v1_0126.

Modules complete in this genome:
- Adenine ribonucleotide biosynthesis, IMP => ADP,ATP (M00049)
- Guanine ribonucleotide biosynthesis, IMP => GDP,GTP (M00050)
- Pyrimidine ribonucleotide biosynthesis, UMP => UDP/UTP,CDP/CTP (M00052)
